AGORA2 Staphylococcus aureus subsp aureus 71193: Cell wall biosynthesis
Organism: Staphylococcus aureus subsp aureus 71193
74 reactions and 31 genes.

1. CDP-glycerol polyglycerophosphate glycerophosphotransferase
   N-Acetyl-beta-D-mannosaminyl-1,4-N-acetyl-D- glucosaminyldiphosphoundecaprenol + 45 CDPglycerol <-> 45 CMP + 45 H+ + Prenol-45n teichoic acid  (cytosol)
   Genes: ST398NM01_RS02975 and unknown gene

2. D-alanine-polyphosphoribitol ligase
   45 D-alanine + 45 ATP + Prenol-45n teichoic acid -> 45 AMP + 45 H2O + 45 Diphosphate + Prenol-45n teichoic acid-alanine substituted  (cytosol)
   Genes: ST398NM01_RS04050 and ST398NM01_RS04035 and ST398NM01_RS04045 and ST398NM01_RS04040

3. Teichoic acid D-alanine substituted export
   Peptidoglycan polymer (n-1 subunits) + Prenol-45n teichoic acid-alanine substituted <-> glycerol teichoic acid (n=45), linked, D-ala substituted + Undecaprenyl phosphate  (cytosol)
   Genes: (ST398NM01_RS02970 or ST398NM01_RS09085) and (ST398NM01_RS02965 or ST398NM01_RS09090)

4. UDP-N-acetylglucosamine:undecaprenylphosphate N-acetylglucosamine -1-phosphate transferase, EC 2.7.8.33
   UDP-N-acetyl-alpha-D-glucosamine(2-) + Undecaprenyl phosphate -> UMP + Undecaprenyl diphospho N-acetyl-glucosamine  (cytosol)
   Genes: ST398NM01_RS03555

5. Minor teichoic acid synthesis (n=30)
   H2O + 30 UDP-N-acetyl-D-galactosamine(2-) + 30 UDPglucose <-> minor teichoic acid (acetylgalactosamine glucose phosphate, n=30) + 30 UDP + 30 UMP  (cytosol)

6. teichuronic acid n=45 unlinked GalNAc-GlcA repeated
   45 UDP-N-acetyl-D-galactosamine(2-) + 45 UDP-D-glucuronate <-> 45 H+ + teichuronic acid (GlcA + GalNac, 45 repeating unit) + 45 UDP + 45 UMP  (cytosol)
   Genes: unknown genes and ST398NM01_RS00420 and unknown genes

7. phospho-N-acetylmuramoyl-pentapeptide-transferase (gamma-glutamate), EC 2.7.8.13
   UDP-N-acetylmuramoyl-L-alanyl-gamma-D-glutamyl-L-lysyl-D-alanyl-D-alanine + Undecaprenyl phosphate -> Undecaprenyl-diphospho-N-acetylmuramoyl-L-alanyl-gamma-D-glutamyl-L-lysyl-D-alanyl-D-alanine + UMP  (cytosol)
   Genes: ST398NM01_RS05335

8. UDP-N-acetylglucosamine-N-acetylmuramyl-(pentapeptide)pyrophosphoryl-undecaprenol N-acetylglucosamine transferase, EC 2.4.1.227
   Undecaprenyl-diphospho-N-acetylmuramoyl-L-alanyl-gamma-D-glutamyl-L-lysyl-D-alanyl-D-alanine + UDP-N-acetyl-alpha-D-glucosamine(2-) -> H+ + Undecaprenyl-diphospho-N-acetylmuramoyl-(N-acetylglucosamine)-L-alanyl-gamma-D-glutamyl-L-lysyl-D-alanyl-D-alanine + UDP  (cytosol)
   Genes: ST398NM01_RS06605

9. glutamine synthetase (uaaGgla), EC 6.3.1.2
   ATP + Ammonium + Undecaprenyl-diphospho-N-acetylmuramoyl-(N-acetylglucosamine)-L-alanyl-gamma-D-glutamyl-L-lysyl-D-alanyl-D-alanine -> ADP + H+ + phosphate + Undecaprenyl-diphospho-N-acetylmuramoyl-(N-acetylglucosamine)-L-alanyl-D-isoglutaminyl-L-lysyl-D-alanyl-D-alanine  (cytosol)
   Genes: ST398NM01_RS05990

10. phospho-N-acetylmuramoyl-pentapeptide-transferase (meso-2,6-diaminopimelate), EC 2.7.8.13
   Undecaprenyl phosphate + UDP-N-acetylmuramoyl-L-alanyl-D-glutamyl-meso-2,6-diaminopimeloyl-D-alanyl-D-alanine -> Undecaprenyl-diphospho-N-acetylmuramoyl-L-alanyl-D-glutamyl-meso-2,6-diaminopimeloyl-D-alanyl-D-alanine + UMP  (cytosol)
   Genes: ST398NM01_RS05335

11. UDP-N-acetylglucosamine-N-acetylmuramyl-(pentapeptide)pyrophosphoryl-undecaprenol N-acetylglucosamine transferase, EC 2.4.1.227
   UDP-N-acetyl-alpha-D-glucosamine(2-) + Undecaprenyl-diphospho-N-acetylmuramoyl-L-alanyl-D-glutamyl-meso-2,6-diaminopimeloyl-D-alanyl-D-alanine -> H+ + Undecaprenyl-diphospho-N-acetylmuramoyl-(N-acetylglucosamine)-L-ala-D-glu-meso-2,6-diaminopimeloyl-D-ala-D-ala + UDP  (cytosol)
   Genes: ST398NM01_RS06605

12. glutamine synthetase (uaagmda), EC 6.3.1.2
   ATP + Ammonium + Undecaprenyl-diphospho-N-acetylmuramoyl-(N-acetylglucosamine)-L-ala-D-glu-meso-2,6-diaminopimeloyl-D-ala-D-ala -> ADP + H+ + phosphate + Undecaprenyl-diphospho-N-acetylmuramoyl-(N-acetylglucosamine)-L-alanyl-D-glutaminyl-meso-2,6-diaminopimeloyl-D-alanyl-D-alanine  (cytosol)
   Genes: ST398NM01_RS05990

13. Peptidoglycan subunit synthesis
   Peptidoglycan polymer (n-1 subunits) + H+ + Undecaprenyl-diphospho-N-acetylmuramoyl-(N-acetylglucosamine)-L-ala-D-glu-meso-2,6-diaminopimeloyl-D-ala-D-ala -> Peptidoglycan polymer (n subunits) + CO2 + Undecaprenyl diphosphate  (cytosol)
   Genes: ST398NM01_RS08200 or ST398NM01_RS06770

14. undecaprenyl-diphosphatase, EC 3.6.1.27
   H2O + Undecaprenyl diphosphate -> H+ + phosphate + Undecaprenyl phosphate  (cytosol)
   Genes: ST398NM01_RS03210

15. Teichoic acid glucose substituted export
   Peptidoglycan polymer (n-1 subunits) + Prenol-45n teichoic acid-glucose substituted <-> glycerol teichoic acid (n=45), linked, glucose substituted + Undecaprenyl phosphate  (cytosol)
   Genes: (ST398NM01_RS02965 or ST398NM01_RS09090) and (ST398NM01_RS09085 or ST398NM01_RS02970)

16. Teichoic acid unsubstituted export
   Peptidoglycan polymer (n-1 subunits) + Prenol-45n teichoic acid <-> glycerol teichoic acid (n=45), linked, unsubstituted + Undecaprenyl phosphate  (cytosol)
   Genes: (ST398NM01_RS09090 or ST398NM01_RS02965) and (ST398NM01_RS02970 or ST398NM01_RS09085)

17. Polyglycerol-phosphate alpha-glucosyltransferase
   Prenol-45n teichoic acid + 45 UDPglucose <-> 45 H+ + Prenol-45n teichoic acid-glucose substituted + 45 UDP  (cytosol)
   Genes: ST398NM01_RS10935 or ST398NM01_RS13840 or ST398NM01_RS02595 or ST398NM01_RS02600

18. glucosamine-1-phosphate N-acetyltransferase, EC 2.3.1.157
   Acetyl-CoA + D-Glucosamine 1-phosphate -> N-Acetyl-D-glucosamine 1-phosphate + CoA + H+  (cytosol)
   Genes: 1155084.3.416_5_4.peg

19. glutamine synthetase (uaaAgld), EC 6.3.1.2
   ATP + Ammonium + Undecaprenyl-diphospho-N-acetylmuramoyl-(N-acetylglucosamine)-L-alanyl-D-glutamyl-L-lysyl-D-alanyl-D-alanine -> ADP + H+ + phosphate + Undecaprenyl-diphospho-N-acetylmuramoyl-(N-acetylglucosamine)-L-alanyl-D-glutaminyl-L-lysyl-D-alanyl-D-alanine  (cytosol)
   Genes: ST398NM01_RS05990

20. Hexadecanoyl(palmitoyl)-glycerol-3-phosphate O-acyltransferase
   Glycerol 3-phosphate + fa6coa,Iso-C16:0 CoA Isohexadecanoyl-CoA <-> 1-hexadecanoyl-sn-glycerol 3-phosphate + CoA  (cytosol)
   Genes: ST398NM01_RS05570 and ST398NM01_RS06250

21. isoheptadecanoyl-UDP-glucosyltransferase (monoglucosyl)
   1,2-Diisoheptadecanoyl-sn-glycerol + UDPglucose <-> H+ + Monoglucosyl-1,2 diisoheptadecanoylglycerol + UDP  (cytosol)
   Genes: ST398NM01_RS04450

22. isoheptadecanoyl-UDP-glucosyltransferase (diglucosyl)
   Monoglucosyl-1,2 diisoheptadecanoylglycerol + UDPglucose <-> Diglucosyl-1,2 diisoheptadecanoylglycerol + H+ + UDP  (cytosol)
   Genes: ST398NM01_RS04450

23. isoheptadecanoyl-lipoteichoic acid synthesis (n=24), linked, unsubstituted, EC 2.7.8.12
   24 CDPglycerol + Diglucosyl-1,2 diisoheptadecanoylglycerol <-> 24 CMP + 24 H+ + Isoheptadecanoyllipoteichoic acid (n=24), linked, unsubstituted  (cytosol)

24. Isoheptadecanoyl-lipoteichoic acid synthesis n=24 linked glucose substituted
   Isoheptadecanoyllipoteichoic acid (n=24), linked, unsubstituted + 24 UDPglucose <-> 24 H+ + Isoheptadecanoyllipoteichoic acid (n=24), linked, glucose substituted + 24 UDP  (cytosol)
   Genes: ST398NM01_RS02600 or ST398NM01_RS02595 or ST398NM01_RS10935 or ST398NM01_RS13840

25. Isoheptadecanoyl-lipoteichoic acid synthesis n=24 unlinked D-alanine substituted
   24 D-alanine + 24 ATP + Isoheptadecanoyllipoteichoic acid (n=24), linked, unsubstituted -> 24 AMP + 24 H2O + Isoheptadecanoyllipoteichoic acid (n=24), linked, D-alanine substituted + 24 Diphosphate  (cytosol)
   Genes: ST398NM01_RS04050

26. isoheptadecanoyl-lipoteichoic acid synthesis (n=24), linked, N-acetylglucosamine substituted, EC 2.7.8.-
   Isoheptadecanoyllipoteichoic acid (n=24), linked, unsubstituted + 24 UDP-N-acetyl-alpha-D-glucosamine(2-) <-> 24 H+ + Isoheptadecanoyllipoteichoic acid (n=24), linked, N-acetyl-D-glucosamine + 24 UDP  (cytosol)
   Genes: ST398NM01_RS03555

27. isopentadecanoyl-UDP-glucosyltransferase (monoglucosyl)
   1,2-Diisopentadecanoyl-sn-glycerol + UDPglucose <-> H+ + Monoglucosyl-1,2 diisopentadecanoylglycerol + UDP  (cytosol)
   Genes: ST398NM01_RS04450

28. isopentadecanoyl-UDP-glucosyltransferase (diglucosyl)
   Monoglucosyl-1,2 diisopentadecanoylglycerol + UDPglucose <-> Diglucosyl-1,2 diisopentadecanoylglycerol + H+ + UDP  (cytosol)
   Genes: ST398NM01_RS04450

29. isotetradecanoyl-UDP-glucosyltransferase (monoglucosyl)
   1,2-Diisotetradecanoyl-sn-glycerol + UDPglucose <-> H+ + Monoglucosyl-1,2 diisotetradecanoylglycerol + UDP  (cytosol)
   Genes: ST398NM01_RS04450

30. isotetradecanoyl-UDP-glucosyltransferase (diglucosyl)
   Monoglucosyl-1,2 diisotetradecanoylglycerol + UDPglucose <-> Diglucosyl-1,2 diisotetradecanoylglycerol + H+ + UDP  (cytosol)
   Genes: ST398NM01_RS04450

31. isohexadecanoyl-UDP-glucosyltransferase (monoglucosyl)
   1,2-Diisohexadecanoyl-sn-glycerol + UDPglucose <-> H+ + Monoglucosyl-1,2 diisohexadecanoylglycerol + UDP  (cytosol)
   Genes: ST398NM01_RS04450

32. isohexadecanoyl-UDP-glucosyltransferase (diglucosyl)
   Monoglucosyl-1,2 diisohexadecanoylglycerol + UDPglucose <-> Diglucosyl-1,2 diisohexadecanoylglycerol + H+ + UDP  (cytosol)
   Genes: ST398NM01_RS04450

33. Myristoyl-UDP-glucosyltransferase monoglucosyl
   1,2-Diacyl-sn-glycerol (ditetradecanoyl, n-C14:0) + UDPglucose <-> H+ + Monoglucosyl-1,2 dimyristoylglycerol + UDP  (cytosol)
   Genes: ST398NM01_RS04450

34. Myristoyl-UDP-glucosyltransferase diglucosyl
   Monoglucosyl-1,2 dimyristoylglycerol + UDPglucose <-> Diglucosyl-1,2 dimyristoylglycerol + H+ + UDP  (cytosol)
   Genes: ST398NM01_RS04450

35. phosphoglucosamine mutase, EC 5.4.2.10
   D-Glucosamine 1-phosphate <-> D-Glucosamine 6-phosphate  (cytosol)
   Genes: 1155084.3.1953_3.peg or 1155084.3.2275_3.peg

36. Palmitoyl-UDP-glucosyltransferase monoglucosyl
   1,2-Diacyl-sn-glycerol (dihexadecanoyl, n-C16:0) + UDPglucose <-> H+ + Monoglucosyl-1,2 dipalmitoylglycerol + UDP  (cytosol)
   Genes: ST398NM01_RS04450

37. Palmitoyl-UDP-glucosyltransferase diglucosyl
   Monoglucosyl-1,2 dipalmitoylglycerol + UDPglucose <-> Diglucosyl-1,2 dipalmitoylglycerol + H+ + UDP  (cytosol)
   Genes: ST398NM01_RS04450

38. Stearoyl-glycerol-3-phosphate O-acyltransferase
   Glycerol 3-phosphate + Stearoyl-CoA (n-C18:0CoA) -> 1-octadecanoyl-sn-glycerol 3-phosphate + CoA  (cytosol)
   Genes: ST398NM01_RS06250 and ST398NM01_RS05570

39. Stearoyl-UDP-glucosyltransferase monoglucosyl
   1,2-Diacyl-sn-glycerol (dioctadecanoyl, n-C18:0) + UDPglucose -> H+ + Monoglucosyl-1,2 distearoylglycerol + UDP  (cytosol)
   Genes: ST398NM01_RS04450

40. Stearoyl-UDP-glucosyltransferase diglucosyl
   Monoglucosyl-1,2 distearoylglycerol + UDPglucose -> Diglucosyl-1,2 distearoylglycerol + H+ + UDP  (cytosol)
   Genes: ST398NM01_RS04450

41. stearoyl-lipoteichoic acid synthesis (n=24), linked, unsubstituted, EC 2.7.8.12
   24 CDPglycerol + Diglucosyl-1,2 distearoylglycerol <-> 24 CMP + 24 H+ + Stearoyllipoteichoic acid (n=24), linked, unsubstituted  (cytosol)

42. Stearoyl-lipoteichoic acsd synthesis n=24 linked glucose substituted
   Stearoyllipoteichoic acid (n=24), linked, unsubstituted + 24 UDPglucose <-> 24 H+ + Stearoyllipoteichoic acid (n=24), linked, glucose substituted + 24 UDP  (cytosol)
   Genes: ST398NM01_RS02600 or ST398NM01_RS02595 or ST398NM01_RS10935 or ST398NM01_RS13840

43. Stearoyl-lipoteichoic acid synthesis n=24 unlinked D-alanine substituted
   24 D-alanine + 24 ATP + Stearoyllipoteichoic acid (n=24), linked, unsubstituted -> 24 AMP + 24 H2O + 24 Diphosphate + Stearoyllipoteichoic acid (n=24), linked, D-alanine substituted  (cytosol)
   Genes: ST398NM01_RS04050

44. stearoyl-lipoteichoic acid synthesis (n=24), linked, N-acetylglucosamine substituted, EC 2.7.8.-
   Stearoyllipoteichoic acid (n=24), linked, unsubstituted + 24 UDP-N-acetyl-alpha-D-glucosamine(2-) <-> 24 H+ + Stearoyllipoteichoic acid (n=24), linked, N-acetyl-D-glucosamine + 24 UDP  (cytosol)
   Genes: ST398NM01_RS03555

45. Tetradecanoyl-CoA(myristoyl)-glycerol-3-phosphate O-acyltransferase
   Glycerol 3-phosphate + Tetradecanoyl-CoA (n-C14:0CoA) <-> 1-tetradecanoyl-sn-glycerol 3-phosphate + CoA  (cytosol)
   Genes: ST398NM01_RS06250 and ST398NM01_RS05570

46. anteisoheptadecanoyl-lipoteichoic acid synthesis (n=24), linked, unsubstituted, EC 2.7.8.12
   24 CDPglycerol + Diglucosyl-1,2 dianteisoheptadecanoylglycerol <-> Anteisoheptadecanoyllipoteichoic acid (n=24), linked, unsubstituted + 24 CMP + 24 H+  (cytosol)

47. Anteisoheptadecanoyl-lipoteichoic acid synthesis n=24 linked glucose substituted
   Anteisoheptadecanoyllipoteichoic acid (n=24), linked, unsubstituted + 24 UDPglucose <-> Anteisoheptadecanoyllipoteichoic acid (n=24), linked, glucose substituted + 24 H+ + 24 UDP  (cytosol)
   Genes: ST398NM01_RS13840 or ST398NM01_RS10935 or ST398NM01_RS02595 or ST398NM01_RS02600

48. Anteisoheptadecanoyl-lipoteichoic acid synthesis n=24 unlinked D-alanine substituted
   Anteisoheptadecanoyllipoteichoic acid (n=24), linked, unsubstituted + 24 D-alanine + 24 ATP -> Anteisoheptadecanoyllipoteichoic acid (n=24), linked, D-alanine substituted + 24 AMP + 24 H2O + 24 Diphosphate  (cytosol)
   Genes: ST398NM01_RS04050

49. anteisoheptadecanoyl-lipoteichoic acid synthesis (n=24), linked, N-acetylglucosamine substituted, EC 2.7.8.-
   Anteisoheptadecanoyllipoteichoic acid (n=24), linked, unsubstituted + 24 UDP-N-acetyl-alpha-D-glucosamine(2-) <-> Anteisoheptadecanoyllipoteichoic acid (n=24), linked, N-acetyl-D-glucosamine + 24 H+ + 24 UDP  (cytosol)
   Genes: ST398NM01_RS03555

50. Myristoyl-lipoteichoic acid synthesis n=24 linked glucose substituted
   Myristoyllipoteichoic acid (n=24), linked, unsubstituted + 24 UDPglucose <-> 24 H+ + Myristoyllipoteichoic acid (n=24), linked, glucose substituted + 24 UDP  (cytosol)
   Genes: ST398NM01_RS02600 or ST398NM01_RS02595 or ST398NM01_RS13840 or ST398NM01_RS10935

51. Palmitoyl-lipoteichoic acid synthesis n=24 linked glucose substituted
   Palmitoyllipoteichoic acid (n=24), linked, unsubstituted + 24 UDPglucose <-> 24 H+ + Palmitoyllipoteichoic acid (n=24), linked, glucose substituted + 24 UDP  (cytosol)
   Genes: ST398NM01_RS02600 or ST398NM01_RS02595 or ST398NM01_RS13840 or ST398NM01_RS10935

52. Anteisopentadecanoyl-lipoteichoic acid synthesis n=24 linked glucose substituted
   Anteisopentadecanoyllipoteichoic acid (n=24), linked, unsubstituted + 24 UDPglucose <-> Anteisopentadecanoyllipoteichoic acid (n=24), linked, glucose substituted + 24 H+ + 24 UDP  (cytosol)
   Genes: ST398NM01_RS02595 or ST398NM01_RS10935 or ST398NM01_RS13840 or ST398NM01_RS02600

53. Isotetradecanoyl-lipoteichoic acid synthesis n=24 linked glucose substituted
   Isotetradecanoyllipoteichoic acid (n=24), linked, unsubstituted + 24 UDPglucose <-> 24 H+ + Isotetradecanoyllipoteichoic acid (n=24), linked, glucose substituted + 24 UDP  (cytosol)
   Genes: ST398NM01_RS02600 or ST398NM01_RS02595 or ST398NM01_RS13840 or ST398NM01_RS10935

54. Isopentadecanoyl-lipoteichoic acid synthesis n=24 linked glucose substituted
   Isopentadecanoyllipoteichoic acid (n=24), linked, unsubstituted + 24 UDPglucose <-> 24 H+ + Isopentadecanoyllipoteichoic acid (n=24), linked, glucose substituted + 24 UDP  (cytosol)
   Genes: ST398NM01_RS02595 or ST398NM01_RS10935 or ST398NM01_RS13840 or ST398NM01_RS02600

55. Isohexadecanoyl-lipoteichoic acid synthesis n=24 linked glucose substituted
   Isohexadecanoyllipoteichoic acid (n=24), linked, unsubstituted + 24 UDPglucose <-> 24 H+ + Isohexadecanoyllipoteichoic acid (n=24), linked, glucose substituted + 24 UDP  (cytosol)
   Genes: ST398NM01_RS10935 or ST398NM01_RS13840 or ST398NM01_RS02595 or ST398NM01_RS02600

56. Myristoyl-lipoteichoic acid synthesis n=24 unlinked D-alanine substituted
   24 D-alanine + 24 ATP + Myristoyllipoteichoic acid (n=24), linked, unsubstituted -> 24 AMP + 24 H2O + Myristoyllipoteichoic acid (n=24), linked, D-alanine substituted + 24 Diphosphate  (cytosol)
   Genes: ST398NM01_RS04050

57. Palmitoyl-lipoteichoic acid synthesis n=24 unlinked D-alanine substituted
   24 D-alanine + 24 ATP + Palmitoyllipoteichoic acid (n=24), linked, unsubstituted -> 24 AMP + 24 H2O + Palmitoyllipoteichoic acid (n=24), linked, D-alanine substituted + 24 Diphosphate  (cytosol)
   Genes: ST398NM01_RS04050

58. Anteisopentadecanoyl-lipoteichoic acid synthesis n=24 unlinked D-alanine substituted
   Anteisopentadecanoyllipoteichoic acid (n=24), linked, unsubstituted + 24 D-alanine + 24 ATP -> Anteisopentadecanoyllipoteichoic acid (n=24), linked, D-alanine substituted + 24 AMP + 24 H2O + 24 Diphosphate  (cytosol)
   Genes: ST398NM01_RS04050

59. Isotetradecanoyl-lipoteichoic acid synthesis n=24 unlinked D-alanine substituted
   24 D-alanine + 24 ATP + Isotetradecanoyllipoteichoic acid (n=24), linked, unsubstituted -> 24 AMP + 24 H2O + Isotetradecanoyllipoteichoic acid (n=24), linked, D-alanine substituted + 24 Diphosphate  (cytosol)
   Genes: ST398NM01_RS04050

60. Isopentadecanoyl-lipoteichoic acid synthesis n=24 unlinked D-alanine substituted
   24 D-alanine + 24 ATP + Isopentadecanoyllipoteichoic acid (n=24), linked, unsubstituted -> 24 AMP + 24 H2O + Isopentadecanoyllipoteichoic acid (n=24), linked, D-alanine substituted + 24 Diphosphate  (cytosol)
   Genes: ST398NM01_RS04050

61. Isohexadecanoyl-lipoteichoic acid synthesis n=24 unlinked D-alanine substituted
   24 D-alanine + 24 ATP + Isohexadecanoyllipoteichoic acid (n=24), linked, unsubstituted -> 24 AMP + 24 H2O + Isohexadecanoyllipoteichoic acid (n=24), linked, D-alanine substituted + 24 Diphosphate  (cytosol)
   Genes: ST398NM01_RS04050

62. myristoyl-lipoteichoic acid synthesis (n=24), linked, N-acetylglucosamine substituted, EC 2.7.8.-
   Myristoyllipoteichoic acid (n=24), linked, unsubstituted + 24 UDP-N-acetyl-alpha-D-glucosamine(2-) <-> 24 H+ + Myristoyllipoteichoic acid (n=24), linked, N-acetyl-D-glucosamine + 24 UDP  (cytosol)
   Genes: ST398NM01_RS03555

63. palmitoyl-lipoteichoic acid synthesis (n=24), linked, N-acetylglucosamine substituted, EC 2.7.8.-
   Palmitoyllipoteichoic acid (n=24), linked, unsubstituted + 24 UDP-N-acetyl-alpha-D-glucosamine(2-) <-> 24 H+ + Palmitoyllipoteichoic acid (n=24), linked, N-acetyl-D-glucosamine + 24 UDP  (cytosol)
   Genes: ST398NM01_RS03555

64. anteisopentadecanoyl-lipoteichoic acid synthesis (n=24), linked, N-acetylglucosamine substituted, EC 2.7.8.-
   Anteisopentadecanoyllipoteichoic acid (n=24), linked, unsubstituted + 24 UDP-N-acetyl-alpha-D-glucosamine(2-) <-> Anteisopentadecanoyllipoteichoic acid (n=24), linked, N-acetyl-D-glucosamine + 24 H+ + 24 UDP  (cytosol)
   Genes: ST398NM01_RS03555

65. isotetradecanoyl-lipoteichoic acid synthesis (n=24), linked, N-acetylglucosamine substituted, EC 2.7.8.-
   Isotetradecanoyllipoteichoic acid (n=24), linked, unsubstituted + 24 UDP-N-acetyl-alpha-D-glucosamine(2-) <-> 24 H+ + Isotetradecanoyllipoteichoic acid (n=24), linked, N-acetyl-D-glucosamine + 24 UDP  (cytosol)
   Genes: ST398NM01_RS03555

66. isopentadecanoyl-lipoteichoic acid synthesis (n=24), linked, N-acetylglucosamine substituted, EC 2.7.8.-
   Isopentadecanoyllipoteichoic acid (n=24), linked, unsubstituted + 24 UDP-N-acetyl-alpha-D-glucosamine(2-) <-> 24 H+ + Isopentadecanoyllipoteichoic acid (n=24), linked, N-acetyl-D-glucosamine + 24 UDP  (cytosol)
   Genes: ST398NM01_RS03555

67. isohexadecanoyl-lipoteichoic acid synthesis (n=24), linked, N-acetylglucosamine substituted, EC 2.7.8.-
   Isohexadecanoyllipoteichoic acid (n=24), linked, unsubstituted + 24 UDP-N-acetyl-alpha-D-glucosamine(2-) <-> 24 H+ + Isohexadecanoyllipoteichoic acid (n=24), linked, N-acetyl-D-glucosamine + 24 UDP  (cytosol)
   Genes: ST398NM01_RS03555

68. UDP-N-acetylenolpyruvoylglucosamine reductase, EC 1.1.1.158
   H+ + NADPH + UDP-N-acetyl-3-O-(1-carboxyvinyl)-D-glucosamine -> NADP+ + UDP-N-acetylmuramate  (cytosol)
   Genes: ST398NM01_RS03510

69. UDP-N-acetylmuramoyl-L-alanine synthetase, EC 6.3.2.8
   L-alanine + ATP + UDP-N-acetylmuramate -> ADP + H+ + phosphate + UDP-N-acetylmuramoyl-L-alanine  (cytosol)
   Genes: ST398NM01_RS08270

70. UDP-N-acetylmuramoyl-L-alanyl-D-glutamate synthetase, EC 6.3.2.9
   ATP + D-Glutamate + UDP-N-acetylmuramoyl-L-alanine -> ADP + H+ + phosphate + UDP-N-acetylmuramoyl-L-alanyl-D-glutamate  (cytosol)
   Genes: ST398NM01_RS05340

71. UDP-N-acetylmuramoyl-L-alanyl-D-glutamyl-meso-2,6-diaminopimelate synthetase, EC 6.3.2.13
   meso-2,6-Diaminoheptanedioate + ATP + UDP-N-acetylmuramoyl-L-alanyl-D-glutamate -> ADP + H+ + phosphate + UDP-N-acetylmuramoyl-L-alanyl-D-gamma-glutamyl-meso-2,6-diaminopimelate  (cytosol)

72. UDP-N-acetylmuramoyl-L-alanyl-D-glutamyl-meso-2,6-diaminopimeloyl-D-alanyl-D-alanine synthetase, EC 6.3.2.15
   D-Alanyl-D-alanine + ATP + UDP-N-acetylmuramoyl-L-alanyl-D-gamma-glutamyl-meso-2,6-diaminopimelate -> ADP + H+ + phosphate + UDP-N-acetylmuramoyl-L-alanyl-D-glutamyl-meso-2,6-diaminopimeloyl-D-alanyl-D-alanine  (cytosol)

73. Undecaprenyl diphosphate synthase, EC 2.5.1.31
   Farnesyl diphosphate + 8 Isopentenyl diphosphate -> 8 Diphosphate + Undecaprenyl diphosphate  (cytosol)

74. URFGTT, EC 2.1.1.-
   2-Octaprenyl-6-methoxy-1,4-benzoquinone + S-Adenosyl-L-methionine -> 2-Octaprenyl-3-methyl-6-methoxy-1,4-benzoquinone + S-Adenosyl-L-homocysteine + H+  (cytosol)
   Genes: 1155084.3.1287_13.peg